Pathway: Tryptophan metabolism - Nocardioides sp. JQ2195
KEGG pathway noca00380
Organism: Nocardioides sp. JQ2195 (Prokaryotes > Bacteria > Actinomycetota > Nocardioides)
Genes are placed on KEGG's reference pathway by orthology. The organism may not use every step.
Only part of this genome's gene assignments is listed here.
Class: Metabolism > Amino acid metabolism

## Tryptophan metabolism, tryptophan => kynurenine => 2-aminomuconate (module M00038, partly present)
(1) L-Tryptophan => L-Formylkynurenine. L-Tryptophan + Oxygen <=> L-Formylkynurenine (R00678, EC 1.13.11.11). Catalysed by tryptophan 2,3-dioxygenase: kynA (ncot_17025).
(2) L-Formylkynurenine => L-Kynurenine. Reaction R01959.
(3) L-Kynurenine => 3-Hydroxy-L-kynurenine. L-Kynurenine + Oxygen + NADPH + H+ <=> 3-Hydroxy-L-kynurenine + NADP+ + H2O (R01960, EC 1.14.13.9). Catalysed by kynurenine 3-monooxygenase: ncot_05480.
(4) 3-Hydroxy-L-kynurenine => 3-Hydroxyanthranilate. 3-Hydroxy-L-kynurenine + H2O <=> 3-Hydroxyanthranilate + L-Alanine (R02668, EC 3.7.1.3). Catalysed by kynureninase: kynU (ncot_05475).
(5) 3-Hydroxyanthranilate => 2-Amino-3-carboxymuconate semialdehyde. 3-Hydroxyanthranilate + Oxygen <=> 2-Amino-3-carboxymuconate semialdehyde (R02665, EC 1.13.11.6). Catalysed by 3-hydroxyanthranilate 3,4-dioxygenase: ncot_05500.
(6) 2-Amino-3-carboxymuconate semialdehyde => 2-Aminomuconate semialdehyde. 2-Amino-3-carboxymuconate semialdehyde <=> 2-Aminomuconate semialdehyde + CO2 (R04323, EC 4.1.1.45). Catalysed by aminocarboxymuconate-semialdehyde decarboxylase: ncot_05505.
(7) 2-Aminomuconate semialdehyde => 2-Aminomuconate. 2-Aminomuconate semialdehyde + NAD+ + H2O <=> 2-Aminomuconate + H+ + NADH (R03889, EC 1.2.1.32). Catalysed by aminomuconate-semialdehyde/2-hydroxymuconate-6-semialdehyde dehydrogenase: ncot_05485.

## Further reactions
Indole-3-acetaldehyde => Indole-3-acetate. Indole-3-acetaldehyde + NAD+ + H2O <=> Indole-3-acetate + NADH + H+ (R02678, EC 1.2.1.3). Catalysed by aldehyde dehydrogenase (NAD+): ncot_04210.
L-Formylkynurenine => Formylanthranilate. L-Formylkynurenine + H2O <=> Formylanthranilate + L-Alanine (R03936, EC 3.7.1.3). Catalysed by kynureninase: kynU.
L-Kynurenine => Anthranilate. L-Kynurenine + H2O <=> Anthranilate + L-Alanine (R00987, EC 3.7.1.3). Catalysed by kynureninase: kynU.
2-Oxoadipate => Glutaryl-CoA. 2-Oxoadipate + CoA + NAD+ <=> Glutaryl-CoA + CO2 + NADH + H+ (R01933, EC 1.2.1.-). Catalysed by dihydrolipoyl dehydrogenase: lpdA (ncot_04275), lpdA (ncot_10900).
Glutaryl-CoA => Crotonoyl-CoA. Glutaryl-CoA + Electron-transferring flavoprotein <=> Crotonoyl-CoA + Reduced electron-transferring flavoprotein + CO2 (R02488, EC 1.3.8.6). Catalysed by glutaryl-CoA dehydrogenase: ncot_18395.
Crotonoyl-CoA => (S)-3-Hydroxybutanoyl-CoA. (S)-3-Hydroxybutanoyl-CoA <=> Crotonoyl-CoA + H2O (R03026, EC 4.2.1.17). Catalysed by enoyl-CoA hydratase: ncot_12835; 3-hydroxyacyl-CoA dehydrogenase / enoyl-CoA hydratase / 3-hydroxybutyryl-CoA epimerase: ncot_18365.
(S)-3-Hydroxybutanoyl-CoA => Acetoacetyl-CoA. (S)-3-Hydroxybutanoyl-CoA + NAD+ <=> Acetoacetyl-CoA + NADH + H+ (R01975, EC 1.1.1.35). Catalysed by 3-hydroxyacyl-CoA dehydrogenase / enoyl-CoA hydratase / 3-hydroxybutyryl-CoA epimerase: ncot_18365.
2-Aminomuconate => gamma-Oxalocrotonate. 2-Aminomuconate + H2O <=> gamma-Oxalocrotonate + Ammonia (R03887, EC 3.5.99.5). Catalysed by 2-aminomuconate deaminase: ncot_05495.
5-Hydroxyindoleacetaldehyde => 5-Hydroxyindoleacetate. 5-Hydroxyindoleacetaldehyde + NAD+ + H2O <=> 5-Hydroxyindoleacetate + H+ + NADH (R04903, EC 1.2.1.3). Catalysed by aldehyde dehydrogenase (NAD+): ncot_04210.
